One subsystem of KBase model GCF_000019165.1, a genome-scale metabolic model of Heliomicrobium modesticaldum Ice1: 10 reactions and 14 genes.
The model file names no subsystems; reactions are grouped by the subsystem or pathway that their identifiers have in BiGG, VMH, KEGG or MetaCyc, so a group may be only a fragment of its pathway.

1. L-Aspartic acid:oxygen oxidoreductase (deaminating), EC 1.4.3.16, 1.4.3.2
   H2O + O2 + L-Aspartate -> NH3 + H2O2 + Oxaloacetate  (cytosol)
   Genes: HM1_RS05940

2. L-Aspartate:2-oxoglutarate aminotransferase, EC 2.6.1.1
   2-Oxoglutarate + L-Aspartate <-> L-Glutamate + Oxaloacetate  (cytosol)
   Genes: HM1_RS07415 and HM1_RS11430 and HM1_RS02935

3. L-glutamine:D-fructose-6-phosphate isomerase (deaminating), EC 2.6.1.16
   L-Glutamine + D-fructose-6-phosphate <-> L-Glutamate + D-Glucosamine phosphate  (cytosol)
   Genes: HM1_RS06940

4. L-Glutamate:ammonia ligase (ADP-forming), EC 6.3.1.2
   ATP + NH3 + L-Glutamate -> ADP + Phosphate + L-Glutamine + H+  (cytosol)
   Genes: HM1_RS10680

5. L-Glutamine amidohydrolase, EC 3.5.1.2, 3.5.1.38, 6.3.5.4
   H2O + L-Glutamine -> NH3 + L-Glutamate  (cytosol)
   Genes: HM1_RS12735

6. L-Glutamate:NADP+ oxidoreductase (transaminating), EC 1.4.1.13
   NADP + 2 L-Glutamate <-> NADPH + 2-Oxoglutarate + L-Glutamine + H+  (cytosol)
   Genes: HM1_RS11980 and HM1_RS04250 and HM1_RS04255 and HM1_RS04425 and HM1_RS12075

7. L-aspartate:L-glutamine amido-ligase (AMP-forming), EC 6.3.5.4
   H2O + ATP + L-Aspartate + L-Glutamine -> PPi + AMP + L-Glutamate + 2 H+ + L-Asparagine  (cytosol)

8. L-Citrulline:L-aspartate ligase (AMP-forming), EC 6.3.4.5
   ATP + L-Aspartate + Citrulline <-> PPi + AMP + 2 H+ + L-Argininosuccinate  (cytosol)
   Genes: HM1_RS06565

9. 2-(Nomega-L-arginino)succinate arginine-lyase (fumarate-forming), EC 4.3.2.1
   L-Argininosuccinate <-> L-Arginine + Fumarate  (cytosol)
   Genes: HM1_RS06655

10. L-Alanine:glyoxylate aminotransferase, EC 2.6.1.44
   Pyruvate + Glycine -> L-Alanine + Glyoxalate  (cytosol)

Subsystem: Alanine, aspartate and glutamate metabolism